One subsystem of SRR9205914.asm1 (Gibbons-Lab/2021_microbiome_course_data), a genome-scale metabolic model of an organism or community that the file does not name: 19 reactions and 5 genes.
The model file names no subsystems; reactions are grouped by the subsystem or pathway that their identifiers have in BiGG, VMH, KEGG or MetaCyc, so a group may be only a fragment of its pathway.

1. DATP:uridine 5'-phosphotransferase, EC 2.7.1.48
   DATP + Uridine => DADP + H+ + UMP  (cytosol)
   Genes: k141_64_263

2. DCMP deaminase, EC 3.5.4.12
   DCMP + H2O + H+ => DUMP + Ammonium  (cytosol)
   Genes: k141_45_27

3. DCTP:uridine 5'-phosphotransferase, EC 2.7.1.48
   DCTP + Uridine => DCDP + H+ + UMP  (cytosol)
   Genes: k141_64_263

4. DGTP:uridine 5'-phosphotransferase, EC 2.7.1.48
   DGTP + Uridine => DGDP + H+ + UMP  (cytosol)
   Genes: k141_64_263

5. Dihydropyrimidinase, EC 3.5.2.2
   5,6-dihydrouracil + H2O => N-Carbamoyl-beta-alanine + H+  (cytosol)
   Genes: k141_1_45

6. Beta-ureidopropionase, EC 3.5.1.6
   N-Carbamoyl-beta-alanine + H2O + 2 H+ => Beta-Alanine + CO2 + Ammonium  (cytosol)

7. DTTP:uridine 5'-phosphotransferase, EC 2.7.1.48
   DTTP + Uridine => DTDP + H+ + UMP  (cytosol)
   Genes: k141_64_263

8. DUTP:uridine 5'-phosphotransferase, EC 2.7.1.48
   DUTP + Uridine => DUDP + H+ + UMP  (cytosol)
   Genes: k141_64_263

9. DUTP:cytidine 5'-phosphotransferase, EC 2.7.1.48
   Cytidine + DUTP <=> CMP + DUDP + H+  (cytosol)
   Genes: k141_64_263

10. Pyrimidine-nucleoside phosphorylase (cytosine), EC 2.4.2.2
   Cytosine + Alpha-D-Ribose 1-phosphate <=> Cytidine + Phosphate  (cytosol)

11. DATP:cytidine 5'-phosphotransferase, EC 2.7.1.48
   Cytidine + DATP => CMP + DADP + H+  (cytosol)
   Genes: k141_64_263

12. DCTP:cytidine 5'-phosphotransferase, EC 2.7.1.48
   Cytidine + DCTP => CMP + DCDP + H+  (cytosol)
   Genes: k141_64_263

13. DGTP:cytidine 5'-phosphotransferase, EC 2.7.1.48
   Cytidine + DGTP => CMP + DGDP + H+  (cytosol)
   Genes: k141_64_263

14. DTTP:cytidine 5'-phosphotransferase, EC 2.7.1.48
   Cytidine + DTTP => CMP + DTDP + H+  (cytosol)
   Genes: k141_64_263

15. ITP:cytidine 5'-phosphotransferase, EC 2.7.1.48
   Cytidine + ITP => CMP + H+ + IDP  (cytosol)
   Genes: k141_46_32 or k141_64_263

16. Pyruvate kinase(5), EC 2.7.1.40
   H+ + IDP + Phosphoenolpyruvate => ITP + Pyruvate  (cytosol)
   Genes: k141_14_57

17. Uridine kinase (ITP:Uridine), EC 2.7.1.48
   ITP + Uridine => H+ + IDP + UMP  (cytosol)
   Genes: k141_46_32 or k141_64_263

18. UTP:cytidine 5'-phosphotransferase, EC 2.7.1.48
   Cytidine + UTP => CMP + H+ + UDP  (cytosol)
   Genes: k141_64_263

19. UTP:uridine 5'-phosphotransferase, EC 2.7.1.48
   Uridine + UTP => H+ + UDP + UMP  (cytosol)
   Genes: k141_64_263

Subsystem: Pyrimidine metabolism